A KEGG organism pathway
Organism: Brevibacillus choshinensis (Prokaryotes > Bacteria > Bacilli > Brevibacillus)
Genes are placed on KEGG's reference pathway by orthology. The organism may not use every step.
Only part of this genome's gene assignments is listed here. (part 6 of 9)

Further reactions:
  Acetyl phosphate <=> Acetyl-CoA. Acetyl-CoA + Orthophosphate <=> CoA + Acetyl phosphate (R00230, EC 2.3.1.8). Catalysed by putative phosphotransacetylase: JNE38_24230, pduL (JNE38_29455).
  Acetate <=> Acetyl-CoA. ATP + Acetate + CoA <=> AMP + Diphosphate + Acetyl-CoA (R00235, EC 6.2.1.1). Catalysed by acetyl-CoA synthetase: acsA (JNE38_11150), JNE38_13365, JNE38_25975.
  5,10-Methylenetetrahydrofolate <=> 5-Methyltetrahydrofolate. 5-Methyltetrahydrofolate + NAD+ <=> 5,10-Methylenetetrahydrofolate + NADH + H+ (R07168, EC 1.5.1.54). Catalysed by methionine synthase / methylenetetrahydrofolate reductase (NADH): JNE38_11550.
  D-Galactonate <=> 2-Dehydro-3-deoxy-D-galactonate. D-Galactonate <=> 2-Dehydro-3-deoxy-D-galactonate + H2O (R03033, EC 4.2.1.6). Catalysed by galactonate dehydratase: dgoD (JNE38_24905).
  L-Serine <=> O-Phospho-L-serine. ATP + L-Serine <=> ADP + O-Phospho-L-serine (R12344, EC 2.7.1.225). Catalysed by L-serine kinase (ATP) / ParB family transcriptional regulator, heme-responsive regulator: JNE38_14390.
  Cadaverine <=> 5-Aminopentanal. Cadaverine + 2-Oxoglutarate <=> 5-Aminopentanal + L-Glutamate (R12214, EC 2.6.1.82). Catalysed by putrescine aminotransferase: JNE38_06960, JNE38_23635.
  Thiamin monophosphate <=> Thiamine. Thiamin monophosphate + H2O <=> Thiamine + Orthophosphate (R02135, EC 3.1.3.100). Catalysed by ribosome biogenesis GTPase / thiamine phosphate phosphatase: rsgA (JNE38_18860), rsgA (JNE38_23060).
  Thiamine <=> Thiamin diphosphate. ATP + Thiamine <=> AMP + Thiamin diphosphate (R00619, EC 2.7.6.2). Catalysed by thiamine pyrophosphokinase: JNE38_29200.
  2-trans,6-trans-Farnesal <=> Farnesoic acid. 2-trans,6-trans-Farnesal + NAD+ + H2O <=> Farnesoic acid + NADH + H+ (R08146, EC 1.2.1.3). Catalysed by aldehyde dehydrogenase (NAD+): JNE38_07805.
  (S)-Allantoin <=> Allantoate. (S)-Allantoin + H2O <=> Allantoate (R02425, EC 3.5.2.5). Catalysed by allantoinase: allB (JNE38_14990).
  Amylose <=> Starch (R02110, EC 2.4.1.18). Catalysed by 1,4-alpha-glucan branching enzyme: JNE38_19235.
  L-Threonine <=> 2-Oxobutanoate. L-Threonine <=> 2-Oxobutanoate + Ammonia (R00996, EC 4.3.1.19). Catalysed by threonine dehydratase: ilvA, JNE38_19015, JNE38_24570.
  7,8-Dihydroneopterin 3'-triphosphate <=> 6-Pyruvoyltetrahydropterin. 7,8-Dihydroneopterin 3'-triphosphate <=> 6-Pyruvoyltetrahydropterin + Triphosphate (R04286, EC 4.2.3.12). Catalysed by 6-pyruvoyltetrahydropterin/6-carboxytetrahydropterin synthase: queD.
  (2S)-3-Sulfolactaldehyde <=> (S)-3-Sulfolactate. (2S)-3-Sulfolactaldehyde + NADP+ + H2O <=> (S)-3-Sulfolactate + NADPH + H+ (R11678, EC 1.2.1.97). Catalysed by 3-sulfolactaldehyde dehydrogenase: JNE38_29645.
  Ammonia <=> L-Glutamine. ATP + L-Glutamate + Ammonia <=> ADP + Orthophosphate + L-Glutamine (R00253, EC 6.3.1.2). Catalysed by glutamine synthetase: glnA (JNE38_17345), glnA (JNE38_26740).
  L-Arginine <=> L-Ornithine + Urea. L-Arginine + H2O <=> L-Ornithine + Urea (R00551, EC 3.5.3.1). Catalysed by arginase: rocF (JNE38_01710), JNE38_02215.
  D-Glyceraldehyde <=> D-Glycerate. D-Glyceraldehyde + H2O + Oxidized ferredoxin <=> D-Glycerate + H+ + Reduced ferredoxin (R08571, EC 1.2.7.5). Catalysed by aldehyde:ferredoxin oxidoreductase: JNE38_08805.
  Propanoyl-CoA <=> Propenoyl-CoA. Electron-transferring flavoprotein + Propanoyl-CoA <=> Reduced electron-transferring flavoprotein + Propenoyl-CoA (R04432, EC 1.3.8.1). Catalysed by butyryl-CoA dehydrogenase: JNE38_28990.
  3-Oxopropanoate <=> Acetyl-CoA. 3-Oxopropanoate + CoA + NAD+ <=> Acetyl-CoA + CO2 + NADH + H+ (R00705, EC 1.2.1.18, 1.2.1.27). Catalysed by malonate-semialdehyde dehydrogenase (acetylating) / methylmalonate-semialdehyde dehydrogenase: JNE38_16975.
  3-Oxopropanoate <=> Acetyl-CoA. 3-Oxopropanoate + CoA + NADP+ <=> Acetyl-CoA + CO2 + NADPH + H+ (R00706, EC 1.2.1.18). Catalysed by malonate-semialdehyde dehydrogenase (acetylating) / methylmalonate-semialdehyde dehydrogenase: JNE38_16975.
  O-Phospho-L-homoserine <=> L-Threonine. O-Phospho-L-homoserine + H2O <=> L-Threonine + Orthophosphate (R01466, EC 4.2.3.1). Catalysed by threonine synthase: thrC (JNE38_04085), JNE38_09970.
  (GalNAc)2 (GlcA)1 (S)1 <=> DWA-2. G13043 + H2O <=> DWA-2 + N-Acetylgalactosamine (R07824, EC 3.2.1.35). Catalysed by hyaluronoglucosaminidase: JNE38_09690.
  D-Altronate <=> 2-Dehydro-3-deoxy-D-gluconate. D-Altronate <=> 2-Dehydro-3-deoxy-D-gluconate + H2O (R01540, EC 4.2.1.7). Catalysed by altronate dehydratase small subunit: JNE38_24865; altronate dehydratase large subunit: JNE38_24860.
  3-Aminopropanal <=> beta-Alanine. 3-Aminopropanal + NAD+ + H2O <=> beta-Alanine + NADH + H+ (R00904, EC 1.2.1.3). Catalysed by aldehyde dehydrogenase (NAD+): JNE38_07805.
  8-Amino-7-(carboxyamino)nonanoate <=> Dethiobiotin. 8-Amino-7-(carboxyamino)nonanoate + ATP <=> Dethiobiotin + ADP + Orthophosphate (R12934, EC 6.3.3.3). Catalysed by dethiobiotin synthetase: bioD.
  D-Glucose 1-phosphate <=> dTDP-glucose. dTTP + D-Glucose 1-phosphate <=> Diphosphate + dTDP-glucose (R02328, EC 2.7.7.24). Catalysed by glucose-1-phosphate thymidylyltransferase: JNE38_13030.
  Decaprenol phosphate + UDP-N-acetyl-D-glucosamine <=> GlcNAc-pyrophosphoryldecaprenol. UDP-N-acetyl-D-glucosamine + Decaprenol phosphate <=> UMP + GlcNAc-pyrophosphoryldecaprenol (R12075, EC 2.7.8.35). Catalysed by UDP-GlcNAc:undecaprenyl-phosphate/decaprenyl-phosphate GlcNAc-1-phosphate transferase: JNE38_03620, JNE38_28585.
  1D-myo-Inositol 3-phosphate <=> myo-Inositol. 1D-myo-Inositol 3-phosphate + H2O <=> myo-Inositol + Orthophosphate (R01187, EC 3.1.3.25). Catalysed by myo-inositol-1(or 4)-monophosphatase: JNE38_05975, JNE38_22350, JNE38_22650.
  UDP-alpha-D-galactose <=> UDP-glucose. UDP-glucose <=> UDP-alpha-D-galactose (R00291, EC 5.1.3.2). Catalysed by UDP-glucose 4-epimerase: JNE38_22205.
  1-Acyl-sn-glycerol 3-phosphate <=> Phosphatidate. Phosphatidate + CoA <=> 1-Acyl-sn-glycerol 3-phosphate + Acyl-CoA (R02241, EC 2.3.1.51). Catalysed by 1-acyl-sn-glycerol-3-phosphate acyltransferase: JNE38_12630.
  dTDP-4-dehydro-beta-L-rhamnose <=> dTDP-L-rhamnose. dTDP-L-rhamnose + NADP+ <=> dTDP-4-dehydro-beta-L-rhamnose + NADPH + H+ (R02777, EC 1.1.1.133). Catalysed by dTDP-4-dehydrorhamnose reductase: JNE38_23285.
  [Lipoyl-carrier protein E2]-N6-octanoyl-L-lysine <=> Enzyme N6-(dihydrolipoyl)lysine. [Lipoyl-carrier protein E2]-N6-octanoyl-L-lysine + [Fe-S] cluster scaffold protein carrying a [4Fe-4S]2+ cluster + 2 S-Adenosyl-L-methionine + 2 Reduced [2Fe-2S] ferredoxin + 8 H+ <=> Enzyme N6-(dihydrolipoyl)lysine + [Fe-S] cluster scaffold protein + 2 Hydrogen sulfide + 4 Fe2+ + 2 L-Methionine + 2 5'-Deoxyadenosine + 2 Oxidized [2Fe-2S] ferredoxin (R12423, EC 2.8.1.8). Catalysed by lipoyl synthase: lipA.
  1-Pyrroline-4-hydroxy-2-carboxylate <=> 2,5-Dioxopentanoate. 1-Pyrroline-4-hydroxy-2-carboxylate + H2O <=> 2,5-Dioxopentanoate + Ammonia (R02280, EC 3.5.4.22). Catalysed by 1-pyrroline-4-hydroxy-2-carboxylate deaminase: JNE38_23785.
  2,5-Dioxopentanoate <=> 2-Oxoglutarate. 2,5-Dioxopentanoate + NADP+ + H2O <=> 2-Oxoglutarate + NADPH + H+ (R00264, EC 1.2.1.3). Catalysed by aldehyde dehydrogenase (NAD+): JNE38_07805.
  1,6-Anhydro-N-acetyl-beta-muramate <=> N-Acetylmuramic acid 6-phosphate. ATP + 1,6-Anhydro-N-acetyl-beta-muramate + H2O <=> ADP + N-Acetylmuramic acid 6-phosphate (R12755, EC 2.7.1.170). Catalysed by anhydro-N-acetylmuramic acid kinase: JNE38_08185.
  Prephenate <=> 3-(4-Hydroxyphenyl)pyruvate. Prephenate + NAD+ <=> 3-(4-Hydroxyphenyl)pyruvate + CO2 + NADH + H+ (R01728, EC 1.3.1.12). Catalysed by prephenate dehydrogenase: JNE38_12835.
  L-Ornithine <=> D-Ornithine (R00672, EC 5.1.1.10). Catalysed by amino-acid racemase: JNE38_23275.
  L-Arogenate <=> L-Phenylalanine. L-Arogenate <=> L-Phenylalanine + H2O + CO2 (R00691, EC 4.2.1.51, 4.2.1.91). Catalysed by cyclohexadienyl dehydratase: JNE38_15985, JNE38_29595; prephenate dehydratase: pheA.
  L-Glutamate 5-semialdehyde <=> L-Glutamate. L-Glutamate 5-semialdehyde + NADP+ + H2O <=> L-Glutamate + NADPH + H+ (R13148, EC 1.2.1.88). Catalysed by 1-pyrroline-5-carboxylate dehydrogenase: pruA (JNE38_03615).
  Betaine aldehyde <=> Betaine. Betaine aldehyde + NAD+ + H2O <=> Betaine + NADH + 2 H+ (R02565, EC 1.2.1.8). Catalysed by betaine-aldehyde dehydrogenase: JNE38_06965, JNE38_14185, JNE38_15115, JNE38_23640.
  Betaine aldehyde <=> Betaine. Betaine aldehyde + NADP+ + H2O <=> Betaine + NADPH + 2 H+ (R02566, EC 1.2.1.8). Catalysed by betaine-aldehyde dehydrogenase: JNE38_06965, JNE38_14185, JNE38_15115, JNE38_23640.
  Nitrite <=> Ammonia. Ammonia + 2 H2O + 6 Oxidized ferredoxin <=> Nitrite + 6 Reduced ferredoxin + 6 H+ (R00790, EC 1.7.7.1). Catalysed by ferredoxin-nitrite reductase: JNE38_22315.
  D-Glucose 1-phosphate <=> D-Glucose 6-phosphate (R08639, EC 5.4.2.2). Catalysed by phosphoglucomutase: JNE38_09540, JNE38_22240.
  GDP-4-dehydro-6-deoxy-D-mannose <=> GDP-L-fucose. GDP-L-fucose + NADP+ <=> GDP-4-dehydro-6-deoxy-D-mannose + NADPH + H+ (R05692, EC 1.1.1.271). Catalysed by GDP-L-fucose synthase: JNE38_09515, JNE38_22170.
  Hexadecanoic acid <=> Palmitoyl-CoA. ATP + Hexadecanoic acid + CoA <=> AMP + Palmitoyl-CoA + Diphosphate (R01280, EC 6.2.1.3). Catalysed by long-chain-fatty-acid---CoA ligase: JNE38_09190, JNE38_15770.
  Ubiquinone + NADH + H+ => Ubiquinol + NAD+. Ubiquinone + NADH + H+ + 4 H+ <=> Ubiquinol + NAD+ + 4 H+ (R11945, EC 7.1.1.2). Catalysed by NADH-quinone oxidoreductase subunit A: JNE38_28710; NADH-quinone oxidoreductase subunit B: JNE38_28705; NADH-quinone oxidoreductase subunit C: JNE38_28700; NADH-quinone oxidoreductase subunit D: JNE38_28695; NADH-quinone oxidoreductase subunit H: nuoH (JNE38_28690); NADH-quinone oxidoreductase subunit I: nuoI (JNE38_28685); NADH-quinone oxidoreductase subunit J: JNE38_28680; NADH-quinone oxidoreductase subunit K: nuoK (JNE38_28675); NADH-quinone oxidoreductase subunit L: nuoL (JNE38_28670); NADH-quinone oxidoreductase subunit M: JNE38_28665; NADH-quinone oxidoreductase subunit N: nuoN (JNE38_28660).
  D-Ribose 5-phosphate <=> 5-Phospho-alpha-D-ribose 1-diphosphate. ATP + D-Ribose 5-phosphate <=> AMP + 5-Phospho-alpha-D-ribose 1-diphosphate (R01049, EC 2.7.6.1). Catalysed by ribose-phosphate pyrophosphokinase: JNE38_00710.
  D-Ribose 5-phosphate + D-Glyceraldehyde 3-phosphate + L-Glutamine <=> Pyridoxal phosphate. D-Ribose 5-phosphate + D-Glyceraldehyde 3-phosphate + L-Glutamine <=> Pyridoxal phosphate + L-Glutamate + 3 H2O + Orthophosphate (R10089, EC 4.3.3.6). Catalysed by pyridoxal 5'-phosphate synthase pdxS subunit: pdxS (JNE38_00235); pyridoxal 5'-phosphate synthase pdxT subunit: pdxT (JNE38_00240).
  2-Oxoadipate <=> Glutaryl-CoA. 2-Oxoadipate + CoA + NAD+ <=> Glutaryl-CoA + CO2 + NADH + H+ (R01933, EC 1.2.1.-). Catalysed by dihydrolipoyl dehydrogenase: lpdA.
  Malonyl-[acyl-carrier protein] + Hexadecanoyl-[acp] <=> 3-Oxostearoyl-[acp]. Hexadecanoyl-[acp] + Malonyl-[acyl-carrier protein] <=> 3-Oxostearoyl-[acp] + Acyl-carrier protein + CO2 (R07762, EC 2.3.1.179). Catalysed by 3-oxoacyl-[acyl-carrier-protein] synthase II: fabF.
  3-Oxostearoyl-[acp] <=> (3R)-3-Hydroxyoctadecanoyl-[acyl-carrier protein]. 3-Oxostearoyl-[acp] + NADPH + H+ <=> (3R)-3-Hydroxyoctadecanoyl-[acyl-carrier protein] + NADP+ (R07763, EC 1.1.1.100). Catalysed by 3-oxoacyl-[acyl-carrier protein] reductase: JNE38_04115, JNE38_06315, JNE38_07735, fabG, JNE38_10315, JNE38_10350, JNE38_13070, JNE38_13490, JNE38_16175, JNE38_16210, JNE38_17550, JNE38_20020, JNE38_29640, JNE38_30200.
  (3R)-3-Hydroxyoctadecanoyl-[acyl-carrier protein] <=> (2E)-Octadecenoyl-[acp]. (3R)-3-Hydroxyoctadecanoyl-[acyl-carrier protein] <=> (2E)-Octadecenoyl-[acp] + H2O (R07764, EC 2.3.1.-, 4.2.1.-). Catalysed by 3-hydroxyacyl-[acyl-carrier-protein] dehydratase: fabZ.
  (2E)-Octadecenoyl-[acp] <=> Octadecanoyl-[acyl-carrier protein]. (2E)-Octadecenoyl-[acp] + NADH + H+ <=> Octadecanoyl-[acyl-carrier protein] + NAD+ (R07765, EC 1.3.1.9). Catalysed by enoyl-[acyl-carrier protein] reductase I: fabI.
  Octanoic acid <=> [Lipoyl-carrier protein E2]-N6-octanoyl-L-lysine. ATP + Octanoic acid + Lipoyl-carrier protein E2 <=> [Lipoyl-carrier protein E2]-N6-octanoyl-L-lysine + AMP + Diphosphate (R12429, EC 6.3.1.20). Catalysed by lipoate---protein ligase: JNE38_25130.
  Retinol <=> Retinal. Retinol + NAD+ <=> Retinal + NADH + H+ (R02124, EC 1.1.1.1). Catalysed by alcohol dehydrogenase: JNE38_14120; alcohol dehydrogenase, propanol-preferring: JNE38_14120, adhP (JNE38_25010).
  CoA <=> Acyl-carrier protein. CoA + Apo-[acyl-carrier protein] <=> Adenosine 3',5'-bisphosphate + Acyl-carrier protein (R01625, EC 2.7.8.7). Catalysed by holo-[acyl-carrier protein] synthase: acpS (JNE38_02800).
  Acetyl-CoA <=> Malonyl-CoA. Malonyl-CoA + Pyruvate <=> Acetyl-CoA + Oxaloacetate (R00353, EC 2.1.3.1). Catalysed by methylmalonyl-CoA carboxyltransferase 1.3S subunit: JNE38_23625.
  Butanoyl-CoA <=> Acetoacetyl-CoA. Butanoyl-CoA + Acetoacetate <=> Butanoic acid + Acetoacetyl-CoA (R01365, EC 2.8.3.9). Catalysed by acetate CoA/acetoacetate CoA-transferase alpha subunit: JNE38_11040, JNE38_16365, JNE38_22780; acetate CoA/acetoacetate CoA-transferase beta subunit: JNE38_11045, JNE38_16360, JNE38_22775.
  Acetoacetyl-CoA <=> Acetoacetate. Succinyl-CoA + Acetoacetate <=> Succinate + Acetoacetyl-CoA (R00410, EC 2.8.3.5). Catalysed by 3-oxoacid CoA-transferase subunit A: JNE38_26880; 3-oxoacid CoA-transferase subunit B: JNE38_26885.
  Acetoacetyl-CoA <=> Acetoacetate. Acetoacetyl-CoA + Acetate <=> Acetoacetate + Acetyl-CoA (R01359, EC 2.8.3.8). Catalysed by acetate CoA/acetoacetate CoA-transferase alpha subunit: JNE38_11040, JNE38_16365, JNE38_22780; acetate CoA/acetoacetate CoA-transferase beta subunit: JNE38_11045, JNE38_16360, JNE38_22775.
  Acetoacetyl-CoA <=> (S)-3-Hydroxybutanoyl-CoA. (S)-3-Hydroxybutanoyl-CoA + NADP+ <=> Acetoacetyl-CoA + NADPH + H+ (R01976, EC 1.1.1.157). Catalysed by 3-hydroxybutyryl-CoA dehydrogenase: JNE38_06230, JNE38_27085, JNE38_27090, JNE38_29000.
  (R)-3-Hydroxybutanoyl-CoA <=> Poly-beta-hydroxybutyrate. n (R)-3-Hydroxybutanoyl-CoA <=> Poly-beta-hydroxybutyrate + n CoA (R04254, EC 2.3.1.304). Catalysed by poly[(R)-3-hydroxyalkanoate] polymerase subunit PhaC: phaC (JNE38_08265).
  3-Oxopropanoate <=> beta-Alanine. beta-Alanine + 2-Oxoglutarate <=> 3-Oxopropanoate + L-Glutamate (R00908, EC 2.6.1.19). Catalysed by 4-aminobutyrate aminotransferase: JNE38_16345; 4-aminobutyrate aminotransferase / (S)-3-amino-2-methylpropionate transaminase / 5-aminovalerate transaminase: gabT.
  Propanoyl-CoA <=> Propanoyl phosphate. Propanoyl-CoA + Orthophosphate <=> Propanoyl phosphate + CoA (R00921, EC 2.3.1.8). Catalysed by putative phosphotransacetylase: JNE38_24230, pduL.
  Propanoyl-CoA <=> 2-Methylacetoacetyl-CoA. Propanoyl-CoA + Acetyl-CoA <=> CoA + 2-Methylacetoacetyl-CoA (R00927, EC 2.3.1.16). Catalysed by acetyl-CoA acyltransferase: JNE38_13470, JNE38_26625.
  Propanoyl-CoA <=> Enzyme N6-(S-propyldihydrolipoyl)lysine. Propanoyl-CoA + Enzyme N6-(dihydrolipoyl)lysine <=> CoA + Enzyme N6-(S-propyldihydrolipoyl)lysine (R10998, EC 2.3.1.168). Catalysed by 2-oxoisovalerate dehydrogenase E2 component (dihydrolipoyl transacylase): JNE38_12270, JNE38_14455.
  2,5-Dichloro-4-oxohex-2-enedioate <=> 2,5-Dichloro-carboxymethylenebut-2-en-4-olide. 2,5-Dichloro-carboxymethylenebut-2-en-4-olide + H2O <=> 2,5-Dichloro-4-oxohex-2-enedioate (R06835, EC 3.1.1.45). Catalysed by carboxymethylenebutenolidase: JNE38_24450.
  Fumarate <=> L-Aspartate. L-Aspartate <=> Fumarate + Ammonia (R00490, EC 4.3.1.1). Catalysed by aspartate ammonia-lyase: aspA (JNE38_18625).
  L-Glutamate <=> L-Glutamine. L-Glutamine + H2O <=> L-Glutamate + Ammonia (R00256, EC 3.5.1.2, 6.3.5.5). Catalysed by glutaminase: glsA (JNE38_11750); carbamoyl-phosphate synthase large subunit: carB; carbamoyl-phosphate synthase small subunit: carA, JNE38_28235; phosphoribosylformylglycinamidine synthase subunit PurQ / glutaminase: purQ.
  L-Glutamate <=> D-Glutamate (R00260, EC 5.1.1.3). Catalysed by glutamate racemase: racE (JNE38_09635).
  2-Oxoglutarate <=> L-Glutamate. 2 L-Glutamate + NADP+ <=> L-Glutamine + 2-Oxoglutarate + NADPH + H+ (R00114, EC 1.4.1.13). Catalysed by glutamate synthase (NADPH) large chain: gltB.
  L-Glutamate <=> (S)-1-Pyrroline-5-carboxylate. (S)-1-Pyrroline-5-carboxylate + NAD+ + 2 H2O <=> L-Glutamate + NADH + H+ (R00707, EC 1.2.1.88). Catalysed by 1-pyrroline-5-carboxylate dehydrogenase: pruA.
  2-Oxoglutarate <=> L-Glutamate. L-Glutamate + NAD+ + H2O <=> 2-Oxoglutarate + Ammonia + NADH + H+ (R00243, EC 1.4.1.2). Catalysed by glutamate dehydrogenase: JNE38_12590, JNE38_23660.
  Glyoxylate <=> Glycolate. Glycolate + NADP+ <=> Glyoxylate + NADPH + H+ (R00465, EC 1.1.1.79). Catalysed by glyoxylate/hydroxypyruvate/2-ketogluconate reductase: JNE38_13910, JNE38_24940.
  L-erythro-4-Hydroxyglutamate <=> L-1-Pyrroline-3-hydroxy-5-carboxylate. L-1-Pyrroline-3-hydroxy-5-carboxylate + NAD+ + 2 H2O <=> L-erythro-4-Hydroxyglutamate + NADH + H+ (R04444, EC 1.2.1.88). Catalysed by 1-pyrroline-5-carboxylate dehydrogenase: pruA.
  L-erythro-4-Hydroxyglutamate <=> L-1-Pyrroline-3-hydroxy-5-carboxylate. L-1-Pyrroline-3-hydroxy-5-carboxylate + NADP+ + 2 H2O <=> L-erythro-4-Hydroxyglutamate + NADPH + H+ (R04445, EC 1.2.1.88). Catalysed by 1-pyrroline-5-carboxylate dehydrogenase: pruA.
  L-erythro-4-Hydroxyglutamate <=> L-4-Hydroxyglutamate semialdehyde. L-erythro-4-Hydroxyglutamate + NADH + H+ <=> L-4-Hydroxyglutamate semialdehyde + NAD+ + H2O (R05051, EC 1.2.1.88). Catalysed by 1-pyrroline-5-carboxylate dehydrogenase: pruA.
  (4R)-4-Hydroxy-2-oxoglutarate <=> L-erythro-4-Hydroxyglutamate. D-Aspartate + (4R)-4-Hydroxy-2-oxoglutarate <=> Oxaloacetate + L-erythro-4-Hydroxyglutamate (R05053, EC 2.6.1.21). Catalysed by D-alanine transaminase: dat (JNE38_11950).
  Glyoxylate <=> Glycolate. Glycolate + Acceptor <=> Glyoxylate + Reduced acceptor (R00476, EC 1.1.99.14). Catalysed by glycolate dehydrogenase FAD-linked subunit: JNE38_08225; glycolate dehydrogenase iron-sulfur subunit: JNE38_08230.
  Pyridoxine <=> Pyridoxine phosphate. ATP + Pyridoxine <=> ADP + Pyridoxine phosphate (R01909, EC 2.7.1.35). Catalysed by pyridoxine kinase: pdxK (JNE38_19870).
  Glycine <=> L-2-Amino-3-oxobutanoic acid. Acetyl-CoA + Glycine <=> CoA + L-2-Amino-3-oxobutanoic acid (R00371, EC 2.3.1.29). Catalysed by glycine C-acetyltransferase: JNE38_13390.
  Glycine <=> L-Threonine. L-Threonine <=> Glycine + Acetaldehyde (R00751, EC 4.1.2.48). Catalysed by threonine aldolase: JNE38_07050, ltaE (JNE38_17275).
  Ammonia <=> Carbamoyl phosphate. ATP + Ammonia + HCO3- <=> ADP + Carbamoyl phosphate + H2O (R00150, EC 2.7.2.2). Catalysed by carbamate kinase: arcC (JNE38_23385).
  alpha-Aminopropiononitrile <=> Alanine. alpha-Aminopropiononitrile + 2 H2O <=> Alanine + Ammonia (R03542, EC 3.5.5.1). Catalysed by nitrilase: JNE38_14920.
  gamma-Amino-gamma-cyanobutanoate <=> Glutamate. gamma-Amino-gamma-cyanobutanoate + 2 H2O <=> Glutamate + Ammonia (R01887, EC 3.5.5.1). Catalysed by nitrilase: JNE38_14920.
  (S)-Lactate <=> Acetate. (S)-Lactate + Oxygen <=> Acetate + CO2 + H2O (R00319, EC 1.13.12.4). Catalysed by lactate 2-monooxygenase: JNE38_05790.
  Acetate <=> Acetyl-CoA. ATP + Acetate + CoA <=> ADP + Acetyl-CoA + Orthophosphate (R00229, EC 6.2.1.13). Catalysed by acetate---CoA ligase (ADP-forming): JNE38_06350.
  Acetate <=> Acetyl adenylate. ATP + Acetate <=> Diphosphate + Acetyl adenylate (R00316, EC 6.2.1.1). Catalysed by acetyl-CoA synthetase: acsA, JNE38_13365, JNE38_25975.
  Acetyl adenylate <=> Acetyl-CoA. Acetyl adenylate + CoA <=> AMP + Acetyl-CoA (R00236, EC 6.2.1.1). Catalysed by acetyl-CoA synthetase: acsA, JNE38_13365, JNE38_25975.
  Acetaldehyde <=> Acetate. Acetaldehyde + NAD+ + H2O <=> Acetate + NADH + H+ (R00710, EC 1.2.1.3). Catalysed by aldehyde dehydrogenase (NAD+): JNE38_07805.
  Acetaldehyde <=> Acetate. Acetaldehyde + NADP+ + H2O <=> Acetate + NADPH + H+ (R00711, EC 1.2.1.-). Catalysed by aldehyde dehydrogenase: JNE38_29665.
  Acetaldehyde <=> Phosphonoacetaldehyde. Phosphonoacetaldehyde + H2O <=> Acetaldehyde + Orthophosphate (R00747, EC 3.11.1.1). Catalysed by phosphonoacetaldehyde hydrolase: JNE38_23195, JNE38_24265.
  Methylphosphonate <=> alpha-D-Ribose 1-methylphosphonate 5-triphosphate. ATP + Methylphosphonate <=> alpha-D-Ribose 1-methylphosphonate 5-triphosphate + Adenine (R10185, EC 2.7.8.37). Catalysed by alpha-D-ribose 1-methylphosphonate 5-triphosphate synthase subunit PhnL: phnL (JNE38_08035); alpha-D-ribose 1-methylphosphonate 5-triphosphate synthase subunit PhnI: JNE38_08015; alpha-D-ribose 1-methylphosphonate 5-triphosphate synthase subunit PhnH: phnH (JNE38_08010); alpha-D-ribose 1-methylphosphonate 5-triphosphate synthase subunit PhnG: phnG (JNE38_08005).
  alpha-D-Ribose 1-methylphosphonate 5-triphosphate <=> alpha-D-Ribose 1-methylphosphonate 5-phosphate. alpha-D-Ribose 1-methylphosphonate 5-triphosphate + H2O <=> alpha-D-Ribose 1-methylphosphonate 5-phosphate + Diphosphate (R10186, EC 3.6.1.63). Catalysed by alpha-D-ribose 1-methylphosphonate 5-triphosphate diphosphatase: phnM (JNE38_08030).
  alpha-D-Ribose 1-methylphosphonate 5-phosphate <=> alpha-D-Ribose 1,2-cyclic phosphate 5-phosphate. alpha-D-Ribose 1-methylphosphonate 5-phosphate + S-Adenosyl-L-methionine + Reduced acceptor <=> alpha-D-Ribose 1,2-cyclic phosphate 5-phosphate + Methane + L-Methionine + 5'-Deoxyadenosine + Acceptor (R10204, EC 4.7.1.1). Catalysed by alpha-D-ribose 1-methylphosphonate 5-phosphate C-P lyase: JNE38_08020.
  Pyruvate <=> (R)-Lactate. (R)-Lactate + 2 Ferricytochrome c <=> Pyruvate + 2 Ferrocytochrome c + 2 H+ (R00197, EC 1.1.2.4). Catalysed by D-lactate dehydrogenase (cytochrome): JNE38_29620, JNE38_29855.
  Pyruvate <=> Acetyl phosphate. Pyruvate + Orthophosphate + Oxygen <=> Acetyl phosphate + Hydrogen peroxide + CO2 (R00207, EC 1.2.3.3). Catalysed by pyruvate oxidase: JNE38_11780.
  Pyruvate <=> L-Cysteine. L-Cysteine + H2O <=> Hydrogen sulfide + Pyruvate + Ammonia (R00782, EC 4.4.1.1, 4.4.1.13). Catalysed by cysteine-S-conjugate beta-lyase: JNE38_19670; cysteine-S-conjugate beta-lyase: JNE38_07560, JNE38_11745; cystathionine gamma-lyase / homocysteine desulfhydrase: JNE38_25755.
  L-Cystine <=> Thiocysteine. L-Cystine + H2O <=> Pyruvate + Ammonia + Thiocysteine (R02408, EC 4.4.1.1, 4.4.1.13). Catalysed by cysteine-S-conjugate beta-lyase: JNE38_19670; cysteine-S-conjugate beta-lyase: JNE38_07560, JNE38_11745; cystathionine gamma-lyase / homocysteine desulfhydrase: JNE38_25755.
  Pyruvate <=> D-Alanine. D-Alanine + 2-Oxoglutarate <=> Pyruvate + D-Glutamate (R01148, EC 2.6.1.21). Catalysed by D-alanine transaminase: dat.
  D-Alanine <=> D-Alanyl-D-alanine. ATP + 2 D-Alanine <=> ADP + Orthophosphate + D-Alanyl-D-alanine (R01150, EC 6.3.2.4). Catalysed by D-alanine-D-alanine ligase: JNE38_10770.
  Pyruvate <=> D-Alanine. D-Amino acid + Pyruvate <=> 2-Oxo acid + D-Alanine (R01344, EC 2.6.1.21). Catalysed by D-alanine transaminase: dat.
  Pyruvate <=> Mercaptopyruvate. Mercaptopyruvate + Thioredoxin <=> Hydrogen sulfide + Pyruvate + Thioredoxin disulfide (R03105, EC 2.8.1.2). Catalysed by thiosulfate/3-mercaptopyruvate sulfurtransferase: JNE38_11610.
  L-Cysteine <=> D-Cysteine (R00903, EC 5.1.1.10). Catalysed by amino-acid racemase: JNE38_23275.
  D-Cysteine <=> Pyruvate. D-Cysteine + H2O <=> Hydrogen sulfide + Ammonia + Pyruvate (R01874, EC 4.4.1.15). Catalysed by D-cysteine desulfhydrase: JNE38_07600, JNE38_25350.
  3-Sulfino-L-alanine <=> L-Cysteine. L-Cysteine + Oxygen <=> 3-Sulfino-L-alanine (R00893, EC 1.13.11.20). Catalysed by cysteine dioxygenase: JNE38_25945.
  L-Cysteine + [Enzyme]-cysteine <=> [Enzyme]-S-sulfanylcysteine. [Enzyme]-cysteine + L-Cysteine <=> [Enzyme]-S-sulfanylcysteine + L-Alanine (R07460, EC 2.8.1.7). Catalysed by cysteine desulfurase: JNE38_10175, JNE38_21445.
  Taurine <=> Sulfoacetaldehyde. Taurine + Pyruvate <=> Sulfoacetaldehyde + L-Alanine (R05652, EC 2.6.1.77). Catalysed by taurine-pyruvate aminotransferase: JNE38_16970.
  Phosphoenolpyruvate <=> Pyruvate. Nucleoside triphosphate + Pyruvate <=> NDP + Phosphoenolpyruvate (R02320, EC 2.7.1.40). Catalysed by pyruvate kinase: pyk.
  Oxaloacetate <=> L-Aspartate. L-Aspartate + H2O + Oxygen <=> Oxaloacetate + Ammonia + Hydrogen peroxide (R00357, EC 1.4.3.16, 1.4.3.2). Catalysed by L-aspartate oxidase: JNE38_00885; L-amino-acid oxidase: JNE38_14535.
  L-Threonine O-3-phosphate <=> D-1-Aminopropan-2-ol O-phosphate. L-Threonine O-3-phosphate <=> D-1-Aminopropan-2-ol O-phosphate + CO2 (R06530, EC 4.1.1.81). Catalysed by threonine-phosphate decarboxylase: JNE38_06585.
  Glyoxylate <=> Glycolate. Glycolate + NAD+ <=> Glyoxylate + NADH + H+ (R00717, EC 1.1.1.26). Catalysed by glyoxylate reductase: JNE38_25775.
  2-Oxoglutarate <=> Succinyl-CoA. 2-Oxoglutarate + CoA + NAD+ <=> Succinyl-CoA + CO2 + NADH + H+ (R08549, EC 1.2.1.105). Catalysed by dihydrolipoyl dehydrogenase: lpdA.
  D-Glutamate <=> D-Glutamine. D-Glutamine + H2O <=> D-Glutamate + Ammonia (R01579, EC 3.5.1.2). Catalysed by glutaminase: glsA; phosphoribosylformylglycinamidine synthase subunit PurQ / glutaminase: purQ.
  L-Glutamine <=> D-Glutamine (R00579, EC 5.1.1.10). Catalysed by amino-acid racemase: JNE38_23275.
  (3S)-Citramalyl-CoA <=> (S)-2-Methylmalate. Succinyl-CoA + (S)-2-Methylmalate <=> Succinate + (3S)-Citramalyl-CoA (R03154, EC 2.8.3.22). Catalysed by itaconate CoA-transferase: JNE38_07810.
  5'-Methylthioadenosine <=> 5'-S-Methyl-5'-thioinosine. 5'-Methylthioadenosine + H2O <=> 5'-S-Methyl-5'-thioinosine + Ammonia (R09660, EC 3.5.4.31). Catalysed by 5-methylthioadenosine/S-adenosylhomocysteine deaminase: JNE38_06475, JNE38_07140, JNE38_12980, JNE38_16010.
  Succinate semialdehyde <=> 2,4-Dihydroxyhept-2-enedioate. Succinate semialdehyde + Pyruvate <=> 2,4-Dihydroxyhept-2-enedioate (R01647, EC 4.1.2.52). Catalysed by 4-hydroxy-2-oxoheptanedioate aldolase: JNE38_14510.
  2-Methylpropanoyl-CoA <=> 2-Methylprop-2-enoyl-CoA. 2-Methylpropanoyl-CoA + Acceptor <=> 2-Methylprop-2-enoyl-CoA + Reduced acceptor (R02661, EC 1.3.8.1, 1.3.8.7). Catalysed by butyryl-CoA dehydrogenase: JNE38_28990; acyl-CoA dehydrogenase: JNE38_06320, JNE38_13485, JNE38_14220.
  2-Methylprop-2-enoyl-CoA <=> (S)-3-Hydroxyisobutyryl-CoA. 2-Methylprop-2-enoyl-CoA + H2O <=> (S)-3-Hydroxyisobutyryl-CoA (R04224, EC 4.2.1.17). Catalysed by enoyl-CoA hydratase: JNE38_27100.
  (S)-3-Hydroxyisobutyrate <=> (S)-Methylmalonate semialdehyde. (S)-3-Hydroxyisobutyrate + NAD+ <=> (S)-Methylmalonate semialdehyde + NADH + H+ (R05066, EC 1.1.1.31). Catalysed by 3-hydroxyisobutyrate dehydrogenase: JNE38_04935, JNE38_14845, JNE38_24085.
  (S)-Methylmalonate semialdehyde <=> Propanoyl-CoA. (S)-Methylmalonate semialdehyde + CoA + NAD+ <=> Propanoyl-CoA + CO2 + NADH + H+ (R00935, EC 1.2.1.27). Catalysed by malonate-semialdehyde dehydrogenase (acetylating) / methylmalonate-semialdehyde dehydrogenase: JNE38_16975.
  (S)-Methylmalonate semialdehyde <=> Methylmalonate. (S)-Methylmalonate semialdehyde + NAD+ + H2O <=> Methylmalonate + NADH + H+ (R03869, EC 1.2.1.3). Catalysed by aldehyde dehydrogenase (NAD+): JNE38_07805.
  (S)-Methylmalonate semialdehyde <=> L-3-Aminoisobutanoate. L-3-Aminoisobutanoate + 2-Oxoglutarate <=> (S)-Methylmalonate semialdehyde + L-Glutamate (R04188, EC 2.6.1.22). Catalysed by 4-aminobutyrate aminotransferase / (S)-3-amino-2-methylpropionate transaminase / 5-aminovalerate transaminase: gabT.
  2-Methylpropanoyl-CoA <=> [Dihydrolipoyllysine-residue (2-methylpropanoyl)transferase] S-(2-methylpropanoyl)dihydrolipoyllysine. 2-Methylpropanoyl-CoA + Enzyme N6-(dihydrolipoyl)lysine <=> CoA + [Dihydrolipoyllysine-residue (2-methylpropanoyl)transferase] S-(2-methylpropanoyl)dihydrolipoyllysine (R02662, EC 2.3.1.168). Catalysed by 2-oxoisovalerate dehydrogenase E2 component (dihydrolipoyl transacylase): JNE38_12270, JNE38_14455.
  Phenylpyruvate <=> 2-Hydroxyphenylacetate. Phenylpyruvate + Oxygen <=> 2-Hydroxyphenylacetate + CO2 (R01372, EC 1.13.11.27). Catalysed by 4-hydroxyphenylpyruvate dioxygenase: hppD.
  D-Phenylalanine <=> Phenylpyruvate. D-Phenylalanine + 2-Oxoglutarate <=> Phenylpyruvate + D-Glutamate (R01582, EC 2.6.1.21). Catalysed by D-alanine transaminase: dat.
  L-Phenylalanine <=> Phenylpyruvate. L-Phenylalanine + H2O + Oxygen <=> Phenylpyruvate + Ammonia + Hydrogen peroxide (R00689, EC 1.4.3.2). Catalysed by L-amino-acid oxidase: JNE38_14535.

This pathway is Metabolic pathways - Brevibacillus choshinensis.
KEGG pathway bchs01100
